Pathway: Inositol phosphate metabolism - Lysinibacillus sp. PLM2
KEGG pathway lyp00562
Organism: Lysinibacillus sp. PLM2 (Prokaryotes > Bacteria > Bacilli > Lysinibacillus)
Derived from the reference map by orthology, which does not show that the pathway is active here.
Class: Metabolism > Carbohydrate metabolism

Reactions
* 1D-myo-Inositol 3-phosphate => myo-Inositol. 1D-myo-Inositol 3-phosphate + H2O <=> myo-Inositol + Orthophosphate (R01187, EC 3.1.3.25). Catalysed by myo-inositol-1(or 4)-monophosphatase: suhB (MTP04_11290).
* Inositol 1-phosphate => myo-Inositol. Inositol 1-phosphate + H2O <=> myo-Inositol + Orthophosphate (R01185, EC 3.1.3.25). Catalysed by myo-inositol-1(or 4)-monophosphatase: suhB.
* myo-Inositol <=> 2,4,6/3,5-Pentahydroxycyclohexanone. myo-Inositol + NAD+ <=> 2,4,6/3,5-Pentahydroxycyclohexanone + NADH + H+ (R01183, EC 1.1.1.18). Catalysed by myo-inositol 2-dehydrogenase / D-chiro-inositol 1-dehydrogenase: MTP04_29620.
* 2,4,6/3,5-Pentahydroxycyclohexanone <=> 3D-3,5/4-Trihydroxycyclohexane-1,2-dione. 2,4,6/3,5-Pentahydroxycyclohexanone <=> 3D-3,5/4-Trihydroxycyclohexane-1,2-dione + H2O (R02782, EC 4.2.1.44). Catalysed by inosose dehydratase: iolE (MTP04_29580).
* 3D-3,5/4-Trihydroxycyclohexane-1,2-dione => 5-Deoxy-D-glucuronate. 3D-3,5/4-Trihydroxycyclohexane-1,2-dione + H2O <=> 5-Deoxy-D-glucuronate (R08603, EC 3.7.1.22). Catalysed by 3D-(3,5/4)-trihydroxycyclohexane-1,2-dione acylhydrolase (decyclizing): iolD (MTP04_29590).
* 5-Deoxy-D-glucuronate <=> 2-Deoxy-5-keto-D-gluconic acid (R08503, EC 5.3.1.30). Catalysed by 5-deoxy-glucuronate isomerase: iolB (MTP04_29560).
* 2-Deoxy-5-keto-D-gluconic acid => 2-Deoxy-5-keto-D-gluconic acid 6-phosphate. 2-Deoxy-5-keto-D-gluconic acid + ATP <=> 2-Deoxy-5-keto-D-gluconic acid 6-phosphate + ADP (R05661, EC 2.7.1.92). Catalysed by 5-dehydro-2-deoxygluconokinase: iolC (MTP04_29610).
* 3-Oxopropanoate => Acetyl-CoA. 3-Oxopropanoate + CoA + NAD+ <=> Acetyl-CoA + CO2 + NADH + H+ (R00705, EC 1.2.1.18, 1.2.1.27). Catalysed by malonate-semialdehyde dehydrogenase (acetylating) / methylmalonate-semialdehyde dehydrogenase: iolA2_1 (MTP04_29600), iolA2_2 (MTP04_36640).
* 3-Oxopropanoate => Acetyl-CoA. 3-Oxopropanoate + CoA + NADP+ <=> Acetyl-CoA + CO2 + NADPH + H+ (R00706, EC 1.2.1.18). Catalysed by malonate-semialdehyde dehydrogenase (acetylating) / methylmalonate-semialdehyde dehydrogenase: iolA2_1, iolA2_2.
* Glycerone phosphate => D-Glyceraldehyde 3-phosphate. D-Glyceraldehyde 3-phosphate <=> Glycerone phosphate (R01015, EC 5.3.1.1). Catalysed by triosephosphate isomerase (TIM): tpiA (MTP04_30330).
* myo-Inositol 4-phosphate => myo-Inositol. myo-Inositol 4-phosphate + H2O <=> myo-Inositol + Orthophosphate (R01186, EC 3.1.3.25). Catalysed by myo-inositol-1(or 4)-monophosphatase: suhB.
* 1D-chiro-Inositol <=> 1-Keto-D-chiro-inositol. 1D-chiro-Inositol + NAD+ <=> 1-Keto-D-chiro-inositol + NADH + H+ (R09951, EC 1.1.1.369). Catalysed by myo-inositol 2-dehydrogenase / D-chiro-inositol 1-dehydrogenase: MTP04_29620.
* scyllo-Inositol <=> 2,4,6/3,5-Pentahydroxycyclohexanone. scyllo-Inositol + NAD+ <=> 2,4,6/3,5-Pentahydroxycyclohexanone + NADH + H+ (R09953, EC 1.1.1.370). Catalysed by scyllo-inositol 2-dehydrogenase (NAD+): iolX (MTP04_29670).
